One subsystem of KBase model GCF_000236405.1, a genome-scale metabolic model of Blattabacterium sp. (Cryptocercus punctulatus) str. Cpu: 10 reactions and 9 genes.
The model file names no subsystems; reactions are grouped by the subsystem or pathway that their identifiers have in BiGG, VMH, KEGG or MetaCyc, so a group may be only a fragment of its pathway.

1. ATP:oxaloacetate carboxy-lyase (transphosphorylating;phosphoenolpyruvate-forming), EC 4.1.1.49
   ATP + Oxaloacetate <=> ADP + CO2 + Phosphoenolpyruvate  (cytosol)
   Genes: BLBCPU_RS00350

2. 2-phospho-D-glycerate hydro-lyase (phosphoenolpyruvate-forming), EC 4.2.1.11
   2-Phospho-D-glycerate <=> H2O + Phosphoenolpyruvate  (cytosol)
   Genes: BLBCPU_RS01260

3. D-Glyceraldehyde-3-phosphate:NAD+ oxidoreductase(phosphorylating), EC 1.2.1.12, 1.2.1.59
   NAD + Phosphate + Glyceraldehyde3-phosphate <=> NADH + H+ + 1,3-Bisphospho-D-glycerate  (cytosol)
   Genes: BLBCPU_RS00215

4. ATP:3-phospho-D-glycerate 1-phosphotransferase, EC 2.7.2.3
   ATP + 3-Phosphoglycerate <=> ADP + 1,3-Bisphospho-D-glycerate  (cytosol)
   Genes: BLBCPU_RS01365

5. D-glyceraldehyde-3-phosphate aldose-ketose-isomerase, EC 5.3.1.1
   Glyceraldehyde3-phosphate <=> Glycerone-phosphate  (cytosol)
   Genes: BLBCPU_RS00485

6. acetyl-CoA:enzyme N6-(dihydrolipoyl)lysine S-acetyltransferase, EC 2.3.1.12
   Acetyl-CoA + Dihydrolipoamide <=> CoA + S-Acetyldihydrolipoamide  (cytosol)
   Genes: BLBCPU_RS00455

7. 2-(alpha-Hydroxyethyl)thiamine diphosphate:lipoamide, EC 1.2.4.1
   Lipoamide + 2-Hydroxyethyl-ThPP <=> TPP + S-Acetyldihydrolipoamide  (cytosol)
   Genes: BLBCPU_RS02060 and BLBCPU_RS00460

8. pyruvate:thiamin diphosphate acetaldehydetransferase (decarboxylating), EC 1.2.4.1, 2.2.1.6, 4.1.1.1
   Pyruvate + TPP + H+ => CO2 + 2-Hydroxyethyl-ThPP  (cytosol)
   Genes: BLBCPU_RS02060 and BLBCPU_RS00460

9. 2-Phospho-D-glycerate 2,3-phosphomutase, EC 5.4.2.1, 5.4.2.11, 5.4.2.12
   2-Phospho-D-glycerate <=> 3-Phosphoglycerate  (cytosol)
   Genes: BLBCPU_RS01095

10. alpha-D-Glucose 1-phosphate 1,6-phosphomutase, EC 5.4.2.2, 5.4.2.5
   D-glucose-6-phosphate => Glucose-1-phosphate  (cytosol)

Genes: BLBCPU_RS00350, BLBCPU_RS02060, BLBCPU_RS00460, BLBCPU_RS00215, BLBCPU_RS00485, BLBCPU_RS00455, BLBCPU_RS01365, BLBCPU_RS01095, BLBCPU_RS01260

Subsystem: Glycolysis / Gluconeogenesis